Common Pathway For Synthesis of Aromatic Compounds (DAHP synthase to chorismate) in Campylobacter jejuni subsp. jejuni
Subsystem of Campylobacter_jejuni_subsp._jejuni_CF93-6_SEED_model (yw595/SEED), a genome-scale metabolic model of Campylobacter jejuni subsp. jejuni. It holds 7 reactions and 8 genes.

reaction | equation | compartment | EC | gene rule | PMID
rxn01740: Shikimate:NADP+ 5-oxidoreductase | NADP + Shikimate ⇌ NADPH + H+ + 3-Dehydroshikimate | cytosol | 1.1.1.282 | peg.708 | -
rxn01332: Phosphoenolpyruvate:D-erythrose-4-phosphate | H2O + Phosphoenolpyruvate + D-Erythrose4-phosphate → Phosphate + H+ + DAHP | cytosol | 4.1.2.15 | (peg.162) or (peg.600) | -
rxn02212: 2-Dehydro-3-deoxy-D-arabino-heptonate 7-phosphate phosphate-lyase | DAHP → Phosphate + H+ + 5-Dehydroquinate | cytosol | 4.2.3.4 | peg.1092 | -
rxn02213: 3-Dehydroquinate hydro-lyase | 5-Dehydroquinate → H2O + 3-Dehydroshikimate | cytosol | 4.2.1.10 | peg.1205 | -
rxn01739: ATP:shikimate 3-phosphotransferase | ATP + Shikimate ⇌ ADP + 3-phosphoshikimate | cytosol | 2.7.1.71 | peg.690 | -
rxn02476: Phosphoenolpyruvate:3-phosphoshikimate | Phosphoenolpyruvate + 3-phosphoshikimate ⇌ Phosphate + H+ + 5-O--1-Carboxyvinyl-3-phosphoshikimate | cytosol | 2.5.1.19 | peg.839 | -
rxn01255: 5-O-(1-Carboxyvinyl)-3-phosphoshikimate phosphate-lyase | 5-O--1-Carboxyvinyl-3-phosphoshikimate → Phosphate + H+ + Chorismate | cytosol | 4.2.3.5 | peg.1490 | -